AGORA2 Yersinia pseudotuberculosis IP 32953: Galactose metabolism
Organism: Yersinia pseudotuberculosis IP 32953
13 reactions and 19 genes.

- H2O + Lactose 6-phosphate <=> 6-Phospho-D-galactose + beta D-glucose in the cytosol. 6-phospho-beta-galactosidase (EC 3.2.1.85), encoded by BZ17_RS18490. MetaNetX MNXR59466.
- 6-Phospho-D-galactose <=> D-Tagatose 6-phosphate in the cytosol. galactose-6-phosphate isomerase (EC 5.3.1.26), encoded by BZ17_RS02040 or araA. MetaNetX MNXR55526.
- 6-Phospho-beta-D-galactoside + H2O <=> 6-Phospho-D-galactose + H+ + alcohol in the cytosol. 6-Phospho-beta-D-galactoside 6-phosphogalactohydrolase, encoded by BZ17_RS18490.
- 3-Ketolactose + H2O <=> 3-Keto-beta-D-galactose + beta D-glucose in the cytosol. 3-Ketolactose galactohydrolase, encoded by EL213_RS08060 or BZ17_RS18495 or EL213_RS04380 or BZ17_RS00765.
- 2-Dehydro-3-deoxy-D-galactonate 6-phosphate <=> Glyceraldehyde 3-phosphate + Pyruvate in the cytosol. 2-dehydro-3-deoxy-6-phosphogalactonate aldolase (EC 4.1.2.21), encoded by BZ17_RS16810. MetaNetX MNXR55208.
- D-Tagatose 1,6-biphosphate <=> Dihydroxyacetone phosphate + Glyceraldehyde 3-phosphate in the cytosol. Tagatose-bisphosphate aldolase (EC 4.1.2.40), encoded by BZ17_RS18540. MetaNetX MNXR51075.
- H2O + Lactose => D-Galactose + D-glucose in the cytosol. b-galactosidase (EC 3.2.1.23), encoded by (EL213_RS04380 or BZ17_RS18495 or EL213_RS08060 or BZ17_RS00765) or (BZ17_RS00765 or BZ17_RS18495 or EL213_RS08060 or EL213_RS04380). MetaNetX MNXR93705.
- ATP + D-Galactose => ADP + D-galactopyranose 1-phosphate + H+ in the cytosol. Galactokinase (EC 2.7.1.6), encoded by WP_011191950.1 or BZ17_RS07410. MetaNetX MNXR32659.
- D-galactopyranose 1-phosphate + H+ + UTP <=> Diphosphate + UDP-D-galactose(2-) in the cytosol. Galactose-1-Phosphate Uridylyltransferase (EC 2.7.7.10, 2.7.7.64), encoded by galT or BZ17_RS07405. Rhea 14212; KEGG R00502; MetaNetX MNXR100014.
- UDPglucose <=> UDP-D-galactose(2-) in the cytosol. UDPglucose 4-Epimerase (EC 5.1.3.2), encoded by WP_011191951.1 or BZ17_RS07400. KEGG R00291; MetaNetX MNXR105057.
- D-galactopyranose 1-phosphate + UDPglucose <=> D-Glucose 1-phosphate + UDP-D-galactose(2-) in the cytosol. UDPglucose-Hexose-1-Phosphate Uridylyltransferase (EC 2.7.7.12), no gene assigned. KEGG R00955; MetaNetX MNXR105090.
- D-Glucose 1-phosphate + H+ + UTP <=> Diphosphate + UDPglucose in the cytosol. UTP-Glucose-1-Phosphate Uridylyltransferase (EC 2.7.7.9), encoded by BZ17_RS05370 or galU or galU or BZ17_RS05365. MetaNetX MNXR69105.
- 1,4-Lactone + H2O <=> 4-Hydroxyacid + H+ in the cytosol. 1,4-Lactone hydroxyacylhydrolase, encoded by arfB.